Cardiolipin synthase (gene CRLS1, UniProt Q9UJA2, HMDBP03379, locus 20p13-p12.3); also called CLS, Protein GCD10 homolog (part 29 of 79)

Organism: Homo sapiens

Pathways:
Cardiolipin Biosynthesis CL(a-13:0/i-18:0/i-13:0/i-14:0) (SMP47323); Cardiolipin Biosynthesis CL(a-13:0/i-18:0/i-13:0/i-15:0) (SMP47324); Cardiolipin Biosynthesis CL(a-13:0/i-18:0/i-13:0/i-16:0) (SMP47325); Cardiolipin Biosynthesis CL(a-13:0/i-18:0/i-13:0/i-17:0) (SMP47326); Cardiolipin Biosynthesis CL(a-13:0/i-18:0/i-13:0/i-18:0) (SMP47327); Cardiolipin Biosynthesis CL(a-13:0/i-18:0/i-13:0/i-19:0) (SMP47328); Cardiolipin Biosynthesis CL(a-13:0/i-18:0/i-13:0/i-20:0) (SMP47329); Cardiolipin Biosynthesis CL(a-13:0/i-18:0/i-13:0/i-21:0) (SMP47330); Cardiolipin Biosynthesis CL(a-13:0/i-18:0/i-13:0/i-22:0) (SMP47331); Cardiolipin Biosynthesis CL(a-13:0/i-18:0/i-13:0/i-24:0) (SMP47332); Cardiolipin Biosynthesis CL(a-13:0/i-18:0/i-14:0/18:2(9Z,11Z)) (SMP47333); Cardiolipin Biosynthesis CL(a-13:0/i-18:0/i-14:0/a-13:0) (SMP47334); Cardiolipin Biosynthesis CL(a-13:0/i-18:0/i-14:0/a-15:0) (SMP47335); Cardiolipin Biosynthesis CL(a-13:0/i-18:0/i-14:0/a-17:0) (SMP47336); Cardiolipin Biosynthesis CL(a-13:0/i-18:0/i-14:0/a-21:0) (SMP47337); Cardiolipin Biosynthesis CL(a-13:0/i-18:0/i-14:0/a-25:0) (SMP47338); Cardiolipin Biosynthesis CL(a-13:0/i-18:0/i-14:0/i-12:0) (SMP47339); Cardiolipin Biosynthesis CL(a-13:0/i-18:0/i-14:0/i-13:0) (SMP47340); Cardiolipin Biosynthesis CL(a-13:0/i-18:0/i-14:0/i-14:0) (SMP47341); Cardiolipin Biosynthesis CL(a-13:0/i-18:0/i-14:0/i-15:0) (SMP47342); Cardiolipin Biosynthesis CL(a-13:0/i-18:0/i-14:0/i-16:0) (SMP47343); Cardiolipin Biosynthesis CL(a-13:0/i-18:0/i-14:0/i-17:0) (SMP47344); Cardiolipin Biosynthesis CL(a-13:0/i-18:0/i-14:0/i-18:0) (SMP47345); Cardiolipin Biosynthesis CL(a-13:0/i-18:0/i-14:0/i-19:0) (SMP47346); Cardiolipin Biosynthesis CL(a-13:0/i-18:0/i-14:0/i-20:0) (SMP47347); Cardiolipin Biosynthesis CL(a-13:0/i-18:0/i-14:0/i-21:0) (SMP47348); Cardiolipin Biosynthesis CL(a-13:0/i-18:0/i-14:0/i-22:0) (SMP47349); Cardiolipin Biosynthesis CL(a-13:0/i-18:0/i-14:0/i-24:0) (SMP47350); Cardiolipin Biosynthesis CL(a-13:0/i-18:0/i-15:0/18:2(9Z,11Z)) (SMP47351); Cardiolipin Biosynthesis CL(a-13:0/i-18:0/i-15:0/a-13:0) (SMP47352); Cardiolipin Biosynthesis CL(a-13:0/i-18:0/i-15:0/a-15:0) (SMP47353); Cardiolipin Biosynthesis CL(a-13:0/i-18:0/i-15:0/a-17:0) (SMP47354); Cardiolipin Biosynthesis CL(a-13:0/i-18:0/i-15:0/a-21:0) (SMP47355); Cardiolipin Biosynthesis CL(a-13:0/i-18:0/i-15:0/a-25:0) (SMP47356); Cardiolipin Biosynthesis CL(a-13:0/i-18:0/i-15:0/i-12:0) (SMP47357); Cardiolipin Biosynthesis CL(a-13:0/i-18:0/i-15:0/i-13:0) (SMP47358); Cardiolipin Biosynthesis CL(a-13:0/i-18:0/i-15:0/i-14:0) (SMP47359); Cardiolipin Biosynthesis CL(a-13:0/i-18:0/i-15:0/i-15:0) (SMP47360); Cardiolipin Biosynthesis CL(a-13:0/i-18:0/i-15:0/i-16:0) (SMP47361); Cardiolipin Biosynthesis CL(a-13:0/i-18:0/i-15:0/i-17:0) (SMP47362); Cardiolipin Biosynthesis CL(a-13:0/i-18:0/i-15:0/i-18:0) (SMP47363); Cardiolipin Biosynthesis CL(a-13:0/i-18:0/i-15:0/i-19:0) (SMP47364); Cardiolipin Biosynthesis CL(a-13:0/i-18:0/i-15:0/i-20:0) (SMP47365); Cardiolipin Biosynthesis CL(a-13:0/i-18:0/i-15:0/i-21:0) (SMP47366); Cardiolipin Biosynthesis CL(a-13:0/i-18:0/i-15:0/i-22:0) (SMP47367); Cardiolipin Biosynthesis CL(a-13:0/i-18:0/i-15:0/i-24:0) (SMP47368); Cardiolipin Biosynthesis CL(a-13:0/i-18:0/i-16:0/18:2(9Z,11Z)) (SMP47369); Cardiolipin Biosynthesis CL(a-13:0/i-18:0/i-16:0/a-13:0) (SMP47370); Cardiolipin Biosynthesis CL(a-13:0/i-18:0/i-16:0/a-15:0) (SMP47371); Cardiolipin Biosynthesis CL(a-13:0/i-18:0/i-16:0/a-17:0) (SMP47372); Cardiolipin Biosynthesis CL(a-13:0/i-18:0/i-16:0/a-21:0) (SMP47373); Cardiolipin Biosynthesis CL(a-13:0/i-18:0/i-16:0/a-25:0) (SMP47374); Cardiolipin Biosynthesis CL(a-13:0/i-18:0/i-16:0/i-12:0) (SMP47375); Cardiolipin Biosynthesis CL(a-13:0/i-18:0/i-16:0/i-13:0) (SMP47376); Cardiolipin Biosynthesis CL(a-13:0/i-18:0/i-16:0/i-14:0) (SMP47377); Cardiolipin Biosynthesis CL(a-13:0/i-18:0/i-16:0/i-15:0) (SMP47378); Cardiolipin Biosynthesis CL(a-13:0/i-18:0/i-16:0/i-16:0) (SMP47379); Cardiolipin Biosynthesis CL(a-13:0/i-18:0/i-16:0/i-17:0) (SMP47380); Cardiolipin Biosynthesis CL(a-13:0/i-18:0/i-16:0/i-18:0) (SMP47381); Cardiolipin Biosynthesis CL(a-13:0/i-18:0/i-16:0/i-19:0) (SMP47382); Cardiolipin Biosynthesis CL(a-13:0/i-18:0/i-16:0/i-20:0) (SMP47383); Cardiolipin Biosynthesis CL(a-13:0/i-18:0/i-16:0/i-21:0) (SMP47384); Cardiolipin Biosynthesis CL(a-13:0/i-18:0/i-16:0/i-22:0) (SMP47385); Cardiolipin Biosynthesis CL(a-13:0/i-18:0/i-16:0/i-24:0) (SMP47386); Cardiolipin Biosynthesis CL(a-13:0/i-18:0/i-17:0/18:2(9Z,11Z)) (SMP47387); Cardiolipin Biosynthesis CL(a-13:0/i-18:0/i-17:0/a-13:0) (SMP47388); Cardiolipin Biosynthesis CL(a-13:0/i-18:0/i-17:0/a-15:0) (SMP47389); Cardiolipin Biosynthesis CL(a-13:0/i-18:0/i-17:0/a-17:0) (SMP47390); Cardiolipin Biosynthesis CL(a-13:0/i-18:0/i-17:0/a-21:0) (SMP47391); Cardiolipin Biosynthesis CL(a-13:0/i-18:0/i-17:0/a-25:0) (SMP47392); Cardiolipin Biosynthesis CL(a-13:0/i-18:0/i-17:0/i-12:0) (SMP47393); Cardiolipin Biosynthesis CL(a-13:0/i-18:0/i-17:0/i-13:0) (SMP47394); Cardiolipin Biosynthesis CL(a-13:0/i-18:0/i-17:0/i-14:0) (SMP47395); Cardiolipin Biosynthesis CL(a-13:0/i-18:0/i-17:0/i-15:0) (SMP47396); Cardiolipin Biosynthesis CL(a-13:0/i-18:0/i-17:0/i-16:0) (SMP47397); Cardiolipin Biosynthesis CL(a-13:0/i-18:0/i-17:0/i-17:0) (SMP47398); Cardiolipin Biosynthesis CL(a-13:0/i-18:0/i-17:0/i-18:0) (SMP47399); Cardiolipin Biosynthesis CL(a-13:0/i-18:0/i-17:0/i-19:0) (SMP47400); Cardiolipin Biosynthesis CL(a-13:0/i-18:0/i-17:0/i-20:0) (SMP47401); Cardiolipin Biosynthesis CL(a-13:0/i-18:0/i-17:0/i-21:0) (SMP47402); Cardiolipin Biosynthesis CL(a-13:0/i-18:0/i-17:0/i-22:0) (SMP47403); Cardiolipin Biosynthesis CL(a-13:0/i-18:0/i-17:0/i-24:0) (SMP47404); Cardiolipin Biosynthesis CL(a-13:0/i-18:0/i-18:0/18:2(9Z,11Z)) (SMP47405); Cardiolipin Biosynthesis CL(a-13:0/i-18:0/i-18:0/a-13:0) (SMP47406); Cardiolipin Biosynthesis CL(a-13:0/i-18:0/i-18:0/a-15:0) (SMP47407); Cardiolipin Biosynthesis CL(a-13:0/i-18:0/i-18:0/a-17:0) (SMP47408); Cardiolipin Biosynthesis CL(a-13:0/i-18:0/i-18:0/a-21:0) (SMP47409); Cardiolipin Biosynthesis CL(a-13:0/i-18:0/i-18:0/a-25:0) (SMP47410); Cardiolipin Biosynthesis CL(a-13:0/i-18:0/i-18:0/i-12:0) (SMP47411); Cardiolipin Biosynthesis CL(a-13:0/i-18:0/i-18:0/i-13:0) (SMP47412); Cardiolipin Biosynthesis CL(a-13:0/i-18:0/i-18:0/i-14:0) (SMP47413); Cardiolipin Biosynthesis CL(a-13:0/i-18:0/i-18:0/i-15:0) (SMP47414); Cardiolipin Biosynthesis CL(a-13:0/i-18:0/i-18:0/i-16:0) (SMP47415); Cardiolipin Biosynthesis CL(a-13:0/i-18:0/i-18:0/i-17:0) (SMP47416); Cardiolipin Biosynthesis CL(a-13:0/i-18:0/i-18:0/i-18:0) (SMP47417); Cardiolipin Biosynthesis CL(a-13:0/i-18:0/i-18:0/i-19:0) (SMP47418); Cardiolipin Biosynthesis CL(a-13:0/i-18:0/i-18:0/i-20:0) (SMP47419); Cardiolipin Biosynthesis CL(a-13:0/i-18:0/i-18:0/i-21:0) (SMP47420); Cardiolipin Biosynthesis CL(a-13:0/i-18:0/i-18:0/i-22:0) (SMP47421); Cardiolipin Biosynthesis CL(a-13:0/i-18:0/i-18:0/i-24:0) (SMP47422); Cardiolipin Biosynthesis CL(a-13:0/i-18:0/i-19:0/18:2(9Z,11Z)) (SMP47423); Cardiolipin Biosynthesis CL(a-13:0/i-18:0/i-19:0/a-13:0) (SMP47424); Cardiolipin Biosynthesis CL(a-13:0/i-18:0/i-19:0/a-15:0) (SMP47425); Cardiolipin Biosynthesis CL(a-13:0/i-18:0/i-19:0/a-17:0) (SMP47426); Cardiolipin Biosynthesis CL(a-13:0/i-18:0/i-19:0/a-21:0) (SMP47427); Cardiolipin Biosynthesis CL(a-13:0/i-18:0/i-19:0/a-25:0) (SMP47428); Cardiolipin Biosynthesis CL(a-13:0/i-18:0/i-19:0/i-12:0) (SMP47429); Cardiolipin Biosynthesis CL(a-13:0/i-18:0/i-19:0/i-13:0) (SMP47430); Cardiolipin Biosynthesis CL(a-13:0/i-18:0/i-19:0/i-14:0) (SMP47431); Cardiolipin Biosynthesis CL(a-13:0/i-18:0/i-19:0/i-15:0) (SMP47432); Cardiolipin Biosynthesis CL(a-13:0/i-18:0/i-19:0/i-16:0) (SMP47433); Cardiolipin Biosynthesis CL(a-13:0/i-18:0/i-19:0/i-17:0) (SMP47434); Cardiolipin Biosynthesis CL(a-13:0/i-18:0/i-19:0/i-18:0) (SMP47435); Cardiolipin Biosynthesis CL(a-13:0/i-18:0/i-19:0/i-19:0) (SMP47436); Cardiolipin Biosynthesis CL(a-13:0/i-18:0/i-19:0/i-20:0) (SMP47437); Cardiolipin Biosynthesis CL(a-13:0/i-18:0/i-19:0/i-21:0) (SMP47438); Cardiolipin Biosynthesis CL(a-13:0/i-18:0/i-19:0/i-22:0) (SMP47439); Cardiolipin Biosynthesis CL(a-13:0/i-18:0/i-19:0/i-24:0) (SMP47440); Cardiolipin Biosynthesis CL(a-13:0/i-18:0/i-20:0/18:2(9Z,11Z)) (SMP47441); Cardiolipin Biosynthesis CL(a-13:0/i-18:0/i-20:0/a-13:0) (SMP47442); Cardiolipin Biosynthesis CL(a-13:0/i-18:0/i-20:0/a-15:0) (SMP47443); Cardiolipin Biosynthesis CL(a-13:0/i-18:0/i-20:0/a-17:0) (SMP47444); Cardiolipin Biosynthesis CL(a-13:0/i-18:0/i-20:0/a-21:0) (SMP47445); Cardiolipin Biosynthesis CL(a-13:0/i-18:0/i-20:0/a-25:0) (SMP47446); Cardiolipin Biosynthesis CL(a-13:0/i-18:0/i-20:0/i-12:0) (SMP47447); Cardiolipin Biosynthesis CL(a-13:0/i-18:0/i-20:0/i-13:0) (SMP47448); Cardiolipin Biosynthesis CL(a-13:0/i-18:0/i-20:0/i-14:0) (SMP47449); Cardiolipin Biosynthesis CL(a-13:0/i-18:0/i-20:0/i-15:0) (SMP47450); Cardiolipin Biosynthesis CL(a-13:0/i-18:0/i-20:0/i-16:0) (SMP47451); Cardiolipin Biosynthesis CL(a-13:0/i-18:0/i-20:0/i-17:0) (SMP47452); Cardiolipin Biosynthesis CL(a-13:0/i-18:0/i-20:0/i-18:0) (SMP47453); Cardiolipin Biosynthesis CL(a-13:0/i-18:0/i-20:0/i-19:0) (SMP47454); Cardiolipin Biosynthesis CL(a-13:0/i-18:0/i-20:0/i-20:0) (SMP47455); Cardiolipin Biosynthesis CL(a-13:0/i-18:0/i-20:0/i-21:0) (SMP47456); Cardiolipin Biosynthesis CL(a-13:0/i-18:0/i-20:0/i-22:0) (SMP47457); Cardiolipin Biosynthesis CL(a-13:0/i-18:0/i-20:0/i-24:0) (SMP47458); Cardiolipin Biosynthesis CL(a-13:0/i-18:0/i-21:0/18:2(9Z,11Z)) (SMP47459); Cardiolipin Biosynthesis CL(a-13:0/i-18:0/i-21:0/a-13:0) (SMP47460); Cardiolipin Biosynthesis CL(a-13:0/i-18:0/i-21:0/a-15:0) (SMP47461); Cardiolipin Biosynthesis CL(a-13:0/i-18:0/i-21:0/a-17:0) (SMP47462); Cardiolipin Biosynthesis CL(a-13:0/i-18:0/i-21:0/a-21:0) (SMP47463); Cardiolipin Biosynthesis CL(a-13:0/i-18:0/i-21:0/a-25:0) (SMP47464); Cardiolipin Biosynthesis CL(a-13:0/i-18:0/i-21:0/i-12:0) (SMP47465); Cardiolipin Biosynthesis CL(a-13:0/i-18:0/i-21:0/i-13:0) (SMP47466); Cardiolipin Biosynthesis CL(a-13:0/i-18:0/i-21:0/i-14:0) (SMP47467); Cardiolipin Biosynthesis CL(a-13:0/i-18:0/i-21:0/i-15:0) (SMP47468); Cardiolipin Biosynthesis CL(a-13:0/i-18:0/i-21:0/i-16:0) (SMP47469); Cardiolipin Biosynthesis CL(a-13:0/i-18:0/i-21:0/i-17:0) (SMP47470); Cardiolipin Biosynthesis CL(a-13:0/i-18:0/i-21:0/i-18:0) (SMP47471); Cardiolipin Biosynthesis CL(a-13:0/i-18:0/i-21:0/i-19:0) (SMP47472); Cardiolipin Biosynthesis CL(a-13:0/i-18:0/i-21:0/i-20:0) (SMP47473); Cardiolipin Biosynthesis CL(a-13:0/i-18:0/i-21:0/i-21:0) (SMP47474); Cardiolipin Biosynthesis CL(a-13:0/i-18:0/i-21:0/i-22:0) (SMP47475); Cardiolipin Biosynthesis CL(a-13:0/i-18:0/i-21:0/i-24:0) (SMP47476); Cardiolipin Biosynthesis CL(a-13:0/i-18:0/i-22:0/18:2(9Z,11Z)) (SMP47477); Cardiolipin Biosynthesis CL(a-13:0/i-18:0/i-22:0/a-13:0) (SMP47478); Cardiolipin Biosynthesis CL(a-13:0/i-18:0/i-22:0/a-15:0) (SMP47479); Cardiolipin Biosynthesis CL(a-13:0/i-18:0/i-22:0/a-17:0) (SMP47480); Cardiolipin Biosynthesis CL(a-13:0/i-18:0/i-22:0/a-21:0) (SMP47481); Cardiolipin Biosynthesis CL(a-13:0/i-18:0/i-22:0/a-25:0) (SMP47482); Cardiolipin Biosynthesis CL(a-13:0/i-18:0/i-22:0/i-12:0) (SMP47483); Cardiolipin Biosynthesis CL(a-13:0/i-18:0/i-22:0/i-13:0) (SMP47484); Cardiolipin Biosynthesis CL(a-13:0/i-18:0/i-22:0/i-14:0) (SMP47485); Cardiolipin Biosynthesis CL(a-13:0/i-18:0/i-22:0/i-15:0) (SMP47486); Cardiolipin Biosynthesis CL(a-13:0/i-18:0/i-22:0/i-16:0) (SMP47487); Cardiolipin Biosynthesis CL(a-13:0/i-18:0/i-22:0/i-17:0) (SMP47488); Cardiolipin Biosynthesis CL(a-13:0/i-18:0/i-22:0/i-18:0) (SMP47489); Cardiolipin Biosynthesis CL(a-13:0/i-18:0/i-22:0/i-19:0) (SMP47490); Cardiolipin Biosynthesis CL(a-13:0/i-18:0/i-22:0/i-20:0) (SMP47491); Cardiolipin Biosynthesis CL(a-13:0/i-18:0/i-22:0/i-21:0) (SMP47492); Cardiolipin Biosynthesis CL(a-13:0/i-18:0/i-22:0/i-22:0) (SMP47493); Cardiolipin Biosynthesis CL(a-13:0/i-18:0/i-22:0/i-24:0) (SMP47494); Cardiolipin Biosynthesis CL(a-13:0/i-18:0/i-24:0/18:2(9Z,11Z)) (SMP47495); Cardiolipin Biosynthesis CL(a-13:0/i-18:0/i-24:0/a-13:0) (SMP47496); Cardiolipin Biosynthesis CL(a-13:0/i-18:0/i-24:0/a-15:0) (SMP47497); Cardiolipin Biosynthesis CL(a-13:0/i-18:0/i-24:0/a-17:0) (SMP47498); Cardiolipin Biosynthesis CL(a-13:0/i-18:0/i-24:0/a-21:0) (SMP47499); Cardiolipin Biosynthesis CL(a-13:0/i-18:0/i-24:0/a-25:0) (SMP47500); Cardiolipin Biosynthesis CL(a-13:0/i-18:0/i-24:0/i-12:0) (SMP47501); Cardiolipin Biosynthesis CL(a-13:0/i-18:0/i-24:0/i-13:0) (SMP47502); Cardiolipin Biosynthesis CL(a-13:0/i-18:0/i-24:0/i-14:0) (SMP47503); Cardiolipin Biosynthesis CL(a-13:0/i-18:0/i-24:0/i-15:0) (SMP47504); Cardiolipin Biosynthesis CL(a-13:0/i-18:0/i-24:0/i-16:0) (SMP47505); Cardiolipin Biosynthesis CL(a-13:0/i-18:0/i-24:0/i-17:0) (SMP47506); Cardiolipin Biosynthesis CL(a-13:0/i-18:0/i-24:0/i-18:0) (SMP47507); Cardiolipin Biosynthesis CL(a-13:0/i-18:0/i-24:0/i-19:0) (SMP47508); Cardiolipin Biosynthesis CL(a-13:0/i-18:0/i-24:0/i-20:0) (SMP47509); Cardiolipin Biosynthesis CL(a-13:0/i-18:0/i-24:0/i-21:0) (SMP47510); Cardiolipin Biosynthesis CL(a-13:0/i-18:0/i-24:0/i-22:0) (SMP47511); Cardiolipin Biosynthesis CL(a-13:0/i-18:0/i-24:0/i-24:0) (SMP47512); Cardiolipin Biosynthesis CL(a-13:0/i-19:0/18:2(9Z,11Z)/18:2(9Z,11Z)) (SMP47513); Cardiolipin Biosynthesis CL(a-13:0/i-19:0/18:2(9Z,11Z)/a-13:0) (SMP47514); Cardiolipin Biosynthesis CL(a-13:0/i-19:0/18:2(9Z,11Z)/a-15:0) (SMP47515); Cardiolipin Biosynthesis CL(a-13:0/i-19:0/18:2(9Z,11Z)/a-17:0) (SMP47516); Cardiolipin Biosynthesis CL(a-13:0/i-19:0/18:2(9Z,11Z)/a-21:0) (SMP47517); Cardiolipin Biosynthesis CL(a-13:0/i-19:0/18:2(9Z,11Z)/a-25:0) (SMP47518); Cardiolipin Biosynthesis CL(a-13:0/i-19:0/18:2(9Z,11Z)/i-12:0) (SMP47519); Cardiolipin Biosynthesis CL(a-13:0/i-19:0/18:2(9Z,11Z)/i-13:0) (SMP47520); Cardiolipin Biosynthesis CL(a-13:0/i-19:0/18:2(9Z,11Z)/i-14:0) (SMP47521); Cardiolipin Biosynthesis CL(a-13:0/i-19:0/18:2(9Z,11Z)/i-15:0) (SMP47522); Cardiolipin Biosynthesis CL(a-13:0/i-19:0/18:2(9Z,11Z)/i-16:0) (SMP47523); Cardiolipin Biosynthesis CL(a-13:0/i-19:0/18:2(9Z,11Z)/i-17:0) (SMP47524); Cardiolipin Biosynthesis CL(a-13:0/i-19:0/18:2(9Z,11Z)/i-18:0) (SMP47525); Cardiolipin Biosynthesis CL(a-13:0/i-19:0/18:2(9Z,11Z)/i-19:0) (SMP47526); Cardiolipin Biosynthesis CL(a-13:0/i-19:0/18:2(9Z,11Z)/i-20:0) (SMP47527); Cardiolipin Biosynthesis CL(a-13:0/i-19:0/18:2(9Z,11Z)/i-21:0) (SMP47528); Cardiolipin Biosynthesis CL(a-13:0/i-19:0/18:2(9Z,11Z)/i-22:0) (SMP47529); Cardiolipin Biosynthesis CL(a-13:0/i-19:0/18:2(9Z,11Z)/i-24:0) (SMP47530); Cardiolipin Biosynthesis CL(a-13:0/i-19:0/a-13:0/18:2(9Z,11Z)) (SMP47531); Cardiolipin Biosynthesis CL(a-13:0/i-19:0/a-13:0/a-13:0) (SMP47532); Cardiolipin Biosynthesis CL(a-13:0/i-19:0/a-13:0/a-15:0) (SMP47533); Cardiolipin Biosynthesis CL(a-13:0/i-19:0/a-13:0/a-17:0) (SMP47534); Cardiolipin Biosynthesis CL(a-13:0/i-19:0/a-13:0/a-21:0) (SMP47535); Cardiolipin Biosynthesis CL(a-13:0/i-19:0/a-13:0/a-25:0) (SMP47536); Cardiolipin Biosynthesis CL(a-13:0/i-19:0/a-13:0/i-12:0) (SMP47537); Cardiolipin Biosynthesis CL(a-13:0/i-19:0/a-13:0/i-13:0) (SMP47538); Cardiolipin Biosynthesis CL(a-13:0/i-19:0/a-13:0/i-14:0) (SMP47539); Cardiolipin Biosynthesis CL(a-13:0/i-19:0/a-13:0/i-15:0) (SMP47540); Cardiolipin Biosynthesis CL(a-13:0/i-19:0/a-13:0/i-16:0) (SMP47541); Cardiolipin Biosynthesis CL(a-13:0/i-19:0/a-13:0/i-17:0) (SMP47542); Cardiolipin Biosynthesis CL(a-13:0/i-19:0/a-13:0/i-18:0) (SMP47543); Cardiolipin Biosynthesis CL(a-13:0/i-19:0/a-13:0/i-19:0) (SMP47544); Cardiolipin Biosynthesis CL(a-13:0/i-19:0/a-13:0/i-20:0) (SMP47545); Cardiolipin Biosynthesis CL(a-13:0/i-19:0/a-13:0/i-21:0) (SMP47546); Cardiolipin Biosynthesis CL(a-13:0/i-19:0/a-13:0/i-22:0) (SMP47547); Cardiolipin Biosynthesis CL(a-13:0/i-19:0/a-13:0/i-24:0) (SMP47548); Cardiolipin Biosynthesis CL(a-13:0/i-19:0/a-15:0/18:2(9Z,11Z)) (SMP47549); Cardiolipin Biosynthesis CL(a-13:0/i-19:0/a-15:0/a-13:0) (SMP47550); Cardiolipin Biosynthesis CL(a-13:0/i-19:0/a-15:0/a-15:0) (SMP47551); Cardiolipin Biosynthesis CL(a-13:0/i-19:0/a-15:0/a-17:0) (SMP47552); Cardiolipin Biosynthesis CL(a-13:0/i-19:0/a-15:0/a-21:0) (SMP47553); Cardiolipin Biosynthesis CL(a-13:0/i-19:0/a-15:0/a-25:0) (SMP47554); Cardiolipin Biosynthesis CL(a-13:0/i-19:0/a-15:0/i-12:0) (SMP47555); Cardiolipin Biosynthesis CL(a-13:0/i-19:0/a-15:0/i-13:0) (SMP47556); Cardiolipin Biosynthesis CL(a-13:0/i-19:0/a-15:0/i-14:0) (SMP47557); Cardiolipin Biosynthesis CL(a-13:0/i-19:0/a-15:0/i-15:0) (SMP47558); Cardiolipin Biosynthesis CL(a-13:0/i-19:0/a-15:0/i-16:0) (SMP47559); Cardiolipin Biosynthesis CL(a-13:0/i-19:0/a-15:0/i-17:0) (SMP47560); Cardiolipin Biosynthesis CL(a-13:0/i-19:0/a-15:0/i-18:0) (SMP47561); Cardiolipin Biosynthesis CL(a-13:0/i-19:0/a-15:0/i-19:0) (SMP47562); Cardiolipin Biosynthesis CL(a-13:0/i-19:0/a-15:0/i-20:0) (SMP47563); Cardiolipin Biosynthesis CL(a-13:0/i-19:0/a-15:0/i-21:0) (SMP47564); Cardiolipin Biosynthesis CL(a-13:0/i-19:0/a-15:0/i-22:0) (SMP47565); Cardiolipin Biosynthesis CL(a-13:0/i-19:0/a-15:0/i-24:0) (SMP47566); Cardiolipin Biosynthesis CL(a-13:0/i-19:0/a-17:0/18:2(9Z,11Z)) (SMP47567); Cardiolipin Biosynthesis CL(a-13:0/i-19:0/a-17:0/a-13:0) (SMP47568); Cardiolipin Biosynthesis CL(a-13:0/i-19:0/a-17:0/a-15:0) (SMP47569); Cardiolipin Biosynthesis CL(a-13:0/i-19:0/a-17:0/a-17:0) (SMP47570); Cardiolipin Biosynthesis CL(a-13:0/i-19:0/a-17:0/a-21:0) (SMP47571); Cardiolipin Biosynthesis CL(a-13:0/i-19:0/a-17:0/a-25:0) (SMP47572); Cardiolipin Biosynthesis CL(a-13:0/i-19:0/a-17:0/i-12:0) (SMP47573); Cardiolipin Biosynthesis CL(a-13:0/i-19:0/a-17:0/i-13:0) (SMP47574); Cardiolipin Biosynthesis CL(a-13:0/i-19:0/a-17:0/i-14:0) (SMP47575); Cardiolipin Biosynthesis CL(a-13:0/i-19:0/a-17:0/i-15:0) (SMP47576); Cardiolipin Biosynthesis CL(a-13:0/i-19:0/a-17:0/i-16:0) (SMP47577); Cardiolipin Biosynthesis CL(a-13:0/i-19:0/a-17:0/i-17:0) (SMP47578); Cardiolipin Biosynthesis CL(a-13:0/i-19:0/a-17:0/i-18:0) (SMP47579); Cardiolipin Biosynthesis CL(a-13:0/i-19:0/a-17:0/i-19:0) (SMP47580); Cardiolipin Biosynthesis CL(a-13:0/i-19:0/a-17:0/i-20:0) (SMP47581); Cardiolipin Biosynthesis CL(a-13:0/i-19:0/a-17:0/i-21:0) (SMP47582); Cardiolipin Biosynthesis CL(a-13:0/i-19:0/a-17:0/i-22:0) (SMP47583); Cardiolipin Biosynthesis CL(a-13:0/i-19:0/a-17:0/i-24:0) (SMP47584); Cardiolipin Biosynthesis CL(a-13:0/i-19:0/a-21:0/18:2(9Z,11Z)) (SMP47585); Cardiolipin Biosynthesis CL(a-13:0/i-19:0/a-21:0/a-13:0) (SMP47586); Cardiolipin Biosynthesis CL(a-13:0/i-19:0/a-21:0/a-15:0) (SMP47587); Cardiolipin Biosynthesis CL(a-13:0/i-19:0/a-21:0/a-17:0) (SMP47588); Cardiolipin Biosynthesis CL(a-13:0/i-19:0/a-21:0/a-21:0) (SMP47589); Cardiolipin Biosynthesis CL(a-13:0/i-19:0/a-21:0/a-25:0) (SMP47590); Cardiolipin Biosynthesis CL(a-13:0/i-19:0/a-21:0/i-12:0) (SMP47591); Cardiolipin Biosynthesis CL(a-13:0/i-19:0/a-21:0/i-13:0) (SMP47592); Cardiolipin Biosynthesis CL(a-13:0/i-19:0/a-21:0/i-14:0) (SMP47593); Cardiolipin Biosynthesis CL(a-13:0/i-19:0/a-21:0/i-15:0) (SMP47594); Cardiolipin Biosynthesis CL(a-13:0/i-19:0/a-21:0/i-16:0) (SMP47595); Cardiolipin Biosynthesis CL(a-13:0/i-19:0/a-21:0/i-17:0) (SMP47596); Cardiolipin Biosynthesis CL(a-13:0/i-19:0/a-21:0/i-18:0) (SMP47597); Cardiolipin Biosynthesis CL(a-13:0/i-19:0/a-21:0/i-19:0) (SMP47598); Cardiolipin Biosynthesis CL(a-13:0/i-19:0/a-21:0/i-20:0) (SMP47599); Cardiolipin Biosynthesis CL(a-13:0/i-19:0/a-21:0/i-21:0) (SMP47600); Cardiolipin Biosynthesis CL(a-13:0/i-19:0/a-21:0/i-22:0) (SMP47601); Cardiolipin Biosynthesis CL(a-13:0/i-19:0/a-21:0/i-24:0) (SMP47602); Cardiolipin Biosynthesis CL(a-13:0/i-19:0/a-25:0/18:2(9Z,11Z)) (SMP47603); Cardiolipin Biosynthesis CL(a-13:0/i-19:0/a-25:0/a-13:0) (SMP47604); Cardiolipin Biosynthesis CL(a-13:0/i-19:0/a-25:0/a-15:0) (SMP47605); Cardiolipin Biosynthesis CL(a-13:0/i-19:0/a-25:0/a-17:0) (SMP47606); Cardiolipin Biosynthesis CL(a-13:0/i-19:0/a-25:0/a-21:0) (SMP47607); Cardiolipin Biosynthesis CL(a-13:0/i-19:0/a-25:0/a-25:0) (SMP47608); Cardiolipin Biosynthesis CL(a-13:0/i-19:0/a-25:0/i-12:0) (SMP47609); Cardiolipin Biosynthesis CL(a-13:0/i-19:0/a-25:0/i-13:0) (SMP47610); Cardiolipin Biosynthesis CL(a-13:0/i-19:0/a-25:0/i-14:0) (SMP47611); Cardiolipin Biosynthesis CL(a-13:0/i-19:0/a-25:0/i-15:0) (SMP47612); Cardiolipin Biosynthesis CL(a-13:0/i-19:0/a-25:0/i-16:0) (SMP47613); Cardiolipin Biosynthesis CL(a-13:0/i-19:0/a-25:0/i-17:0) (SMP47614); Cardiolipin Biosynthesis CL(a-13:0/i-19:0/a-25:0/i-18:0) (SMP47615); Cardiolipin Biosynthesis CL(a-13:0/i-19:0/a-25:0/i-19:0) (SMP47616); Cardiolipin Biosynthesis CL(a-13:0/i-19:0/a-25:0/i-20:0) (SMP47617); Cardiolipin Biosynthesis CL(a-13:0/i-19:0/a-25:0/i-21:0) (SMP47618); Cardiolipin Biosynthesis CL(a-13:0/i-19:0/a-25:0/i-22:0) (SMP47619); Cardiolipin Biosynthesis CL(a-13:0/i-19:0/a-25:0/i-24:0) (SMP47620); Cardiolipin Biosynthesis CL(a-13:0/i-19:0/i-12:0/18:2(9Z,11Z)) (SMP47621); Cardiolipin Biosynthesis CL(a-13:0/i-19:0/i-12:0/a-13:0) (SMP47622); Cardiolipin Biosynthesis CL(a-13:0/i-19:0/i-12:0/a-15:0) (SMP47623); Cardiolipin Biosynthesis CL(a-13:0/i-19:0/i-12:0/a-17:0) (SMP47624); Cardiolipin Biosynthesis CL(a-13:0/i-19:0/i-12:0/a-21:0) (SMP47625); Cardiolipin Biosynthesis CL(a-13:0/i-19:0/i-12:0/a-25:0) (SMP47626); Cardiolipin Biosynthesis CL(a-13:0/i-19:0/i-12:0/i-12:0) (SMP47627); Cardiolipin Biosynthesis CL(a-13:0/i-19:0/i-12:0/i-13:0) (SMP47628); Cardiolipin Biosynthesis CL(a-13:0/i-19:0/i-12:0/i-14:0) (SMP47629); Cardiolipin Biosynthesis CL(a-13:0/i-19:0/i-12:0/i-15:0) (SMP47630); Cardiolipin Biosynthesis CL(a-13:0/i-19:0/i-12:0/i-16:0) (SMP47631); Cardiolipin Biosynthesis CL(a-13:0/i-19:0/i-12:0/i-17:0) (SMP47632); Cardiolipin Biosynthesis CL(a-13:0/i-19:0/i-12:0/i-18:0) (SMP47633); Cardiolipin Biosynthesis CL(a-13:0/i-19:0/i-12:0/i-19:0) (SMP47634); Cardiolipin Biosynthesis CL(a-13:0/i-19:0/i-12:0/i-20:0) (SMP47635); Cardiolipin Biosynthesis CL(a-13:0/i-19:0/i-12:0/i-21:0) (SMP47636); Cardiolipin Biosynthesis CL(a-13:0/i-19:0/i-12:0/i-22:0) (SMP47637); Cardiolipin Biosynthesis CL(a-13:0/i-19:0/i-12:0/i-24:0) (SMP47638); Cardiolipin Biosynthesis CL(a-13:0/i-19:0/i-13:0/18:2(9Z,11Z)) (SMP47639); Cardiolipin Biosynthesis CL(a-13:0/i-19:0/i-13:0/a-13:0) (SMP47640); Cardiolipin Biosynthesis CL(a-13:0/i-19:0/i-13:0/a-15:0) (SMP47641); Cardiolipin Biosynthesis CL(a-13:0/i-19:0/i-13:0/a-17:0) (SMP47642)